One subsystem of sve_target_model_sco (kaist-sbml/gem), a genome-scale metabolic model of an organism or community that the file does not name: 3 reactions and 7 genes.

1. Penicillin hydrolase
   H2O + Penicillin <=> Penicilloic  (cytoplasm)
   Genes: SVEN_RS01450 or SVEN_RS00395 or SVEN_RS26415 or SVEN_RS06310 or SVEN_RS14765

2. Acyl-CoA:isopenicillin N N-acyltransferase
   CoA + L-2-aminoadipate + Penicillin + H+ <=> Isopenicillin + H2O + acyl-CoA  (cytoplasm)
   Genes: SVEN_RS00190

3. cephalosporin C:oxygen oxidoreductase (deaminating)
   Ammonium + Hydrogen peroxide + (7R)-7-(5-Carboxy-5-oxopentanoyl)aminocephalosporinate <=> Cephalosporin + H2O + O2  (cytoplasm)
   Genes: SVEN_RS35350

Subsystem: Penicillin and cephalosporin biosynthesis